One subsystem of Path2Models BMID000000140290, a genome-scale metabolic model of Zobellia galactanivorans (strain DSM 12802 / CIP 106680 / NCIMB 13871 / Dsij): 14 reactions and 16 genes.
The model assigns no subsystems; reactions are grouped by the KEGG pathway of their KEGG reaction, so a group may be only a fragment of its pathway. Arrows are two-way because the pipeline did not curate directions.

1. D-fructose-1,6-bisphosphate D-glyceraldehyde-3-phosphate-lyase (glycerone-phosphate-forming), EC 4.1.2.13
   D-fructofuranose 1,6-bisphosphate(4-) <-> D-glyceraldehyde 3-phosphate + glycerone phosphate  (intracellular)
   Genes: zobellia_3865 or zobellia_764

2. D-glyceraldehyde-3-phosphate aldose-ketose-isomerase, EC 5.3.1.1
   glycerone phosphate <-> D-glyceraldehyde 3-phosphate  (intracellular)
   Genes: zobellia_2780

3. D-Fructose 1-phosphate D-glyceraldehyde-3-phosphate-lyase, EC 4.1.2.13
   D-glyceraldehyde + glycerone phosphate <-> D-fructofuranose 1-phosphate(2-)  (intracellular)
   Genes: zobellia_3865 or zobellia_764

4. ATP:D-fructose-6-phosphate 1-phosphotransferase, EC 2.7.1.11
   H(+) + D-fructofuranose 1,6-bisphosphate(4-) + ADP <-> ATP + beta-D-fructofuranose 6-phosphate(2-)  (intracellular)
   Genes: zobellia_2613 or zobellia_3735 or zobellia_3866 or zobellia_2116

5. D-Fructose-1,6-bisphosphate 1-phosphohydrolase, EC 3.1.3.11
   H2O + D-fructofuranose 1,6-bisphosphate(4-) <-> beta-D-fructofuranose 6-phosphate(2-) + phosphate  (intracellular)
   Genes: zobellia_2116 or zobellia_2613 or zobellia_3735 or zobellia_3866

6. ATP:D-fructose 6-phosphotransferase, EC 2.7.1.1, 2.7.1.4
   H(+) + ADP + beta-D-fructofuranose 6-phosphate(2-) <-> beta-D-fructofuranose + ATP  (intracellular)
   Genes: zobellia_1491 or zobellia_4264

7. alpha-D-Glucose aldose-ketose-isomerase, EC 5.3.1.5
   alpha-D-glucose <-> beta-D-fructofuranose  (intracellular)
   Genes: zobellia_172

8. D-Mannitol:NAD+ 2-oxidoreductase, EC 1.1.1.11, 1.1.1.67
   H(+) + NADH(2-) + beta-D-fructofuranose <-> D-mannitol + NAD(+)  (intracellular)
   Genes: zobellia_4263

9. GDP-D-mannose:NAD+ 6-oxidoreductase, EC 1.1.1.132
   H2O + 2 NAD(+) + GDP-alpha-D-mannose <-> 3 H(+) + 2 NADH(2-) + GDP-D-mannuronate  (intracellular)
   Genes: zobellia_1984

10. D-mannose-6-phosphate aldose-ketose-isomerase, EC 5.3.1.8
   beta-D-fructofuranose 6-phosphate(2-) <-> D-mannopyranose 6-phosphate(2-)  (intracellular)
   Genes: zobellia_628

11. D-mannose 6-phosphate 1,6-phosphomutase, EC 5.4.2.8
   alpha-D-mannose 1-phosphate(2-) <-> D-mannopyranose 6-phosphate(2-)  (intracellular)
   Genes: zobellia_4412

12. diphosphate:D-fructose-6-phosphate 1-phosphotransferase, EC 2.7.1.90
   H(+) + D-fructofuranose 1,6-bisphosphate(4-) + phosphate <-> diphosphate(3-) + beta-D-fructofuranose 6-phosphate(2-)  (intracellular)
   Genes: zobellia_2116 or zobellia_2613 or zobellia_3735 or zobellia_3866

13. GDP-L-fucose:NADP+ 4-oxidoreductase (3,5-epimerizing), EC 1.1.1.271
   H(+) + GDP-4-dehydro-6-deoxy-alpha-D-mannose(2-) + NADPH <-> GDP-beta-L-fucose(2-) + NADP(+)  (intracellular)
   Genes: zobellia_3172

14. GDP-mannose 4,6-hydro-lyase (GDP-4-dehydro-6-deoxy-D-mannose-forming), EC 4.2.1.47
   H2O + GDP-4-dehydro-6-deoxy-alpha-D-mannose(2-) <-> GDP-alpha-D-mannose  (intracellular)
   Genes: zobellia_3173

Genes: zobellia_3865, zobellia_764, zobellia_2780, zobellia_2613, zobellia_3735, zobellia_3866, zobellia_2116, zobellia_172, zobellia_4263, zobellia_1491, zobellia_4264, zobellia_628, zobellia_4412, zobellia_3172, zobellia_3173, zobellia_1984

Subsystem: Fructose and mannose metabolism